Reactions with no subsystem in Sphingomonas sp. Leaf34 (part 2 of 3)
Subsystem of Sphingomonas_sp__Leaf34_SEED_model (roschlec/phdproject), a genome-scale metabolic model of Sphingomonas sp. Leaf34. It holds 360 reactions and 308 genes.

121. 11-methyl-3-oxo-dodecanoyl-ACP:NADP+ oxidoreductase (rxn05397_c0), EC 1.1.1.0
   NADPH + H+ + 11-methyl-3-oxo-dodecanoyl-ACP ⇌ NADP + 11-methyl-3-hydroxy-dodecanoyl-ACP  (cytosol_0)
   Genes: fig|1736216.4.peg.1258 or fig|1736216.4.peg.2352 or fig|1736216.4.peg.1492 or fig|1736216.4.peg.2452 or fig|1736216.4.peg.2020 or fig|1736216.4.peg.1595 or fig|1736216.4.peg.1515 or fig|1736216.4.peg.2191 or fig|1736216.4.peg.572 or fig|1736216.4.peg.2192 or fig|1736216.4.peg.644

122. 11-methyl-3-hydroxy-dodecanoyl-ACP hydro-lyase (rxn05398_c0), EC 4.2.1.0
   11-methyl-3-hydroxy-dodecanoyl-ACP → H2O + 11-methyl-trans-dodec-2-enoyl-ACP  (cytosol_0)
   Genes: unknown gene

123. 11-methyl-trans-dodec-2-enoyl-ACP:NAD+ oxidoreductase (A-specific) (rxn05442_c0), EC 1.3.1.0
   NADH + H+ + 11-methyl-trans-dodec-2-enoyl-ACP → NAD + 11-methyl-dodecanoyl-ACP  (cytosol_0)
   Genes: fig|1736216.4.peg.3153

124. 11-methyl-dodecanoyl-ACP:malonyl-[acyl-carrier-protein] C-acyltransferase (decarboxylating) (rxn05400_c0), EC 2.3.1.0
   Malonyl-acyl-carrierprotein- + 11-methyl-dodecanoyl-ACP → CO2 + ACP + 13-methyl-3-oxo-tetra-decanoyl-ACP  (cytosol_0)
   Genes: fig|1736216.4.peg.3294 and fig|1736216.4.peg.2454

125. 13-methyl-3-oxo-tetra-decanoyl-ACP:NADP+ oxidoreductase (rxn05401_c0), EC 1.1.1.0
   NADPH + H+ + 13-methyl-3-oxo-tetra-decanoyl-ACP ⇌ NADP + 13-methyl-3-hydroxy-tetra-decanoyl-ACP  (cytosol_0)
   Genes: fig|1736216.4.peg.1595 or fig|1736216.4.peg.2020 or fig|1736216.4.peg.1515 or fig|1736216.4.peg.2191 or fig|1736216.4.peg.2192 or fig|1736216.4.peg.644 or fig|1736216.4.peg.572 or fig|1736216.4.peg.1258 or fig|1736216.4.peg.2352 or fig|1736216.4.peg.2452 or fig|1736216.4.peg.1492

126. 13-methyl-3-hydroxy-tetra-decanoyl-ACP hydro-lyase (rxn05402_c0), EC 4.2.1.0
   13-methyl-3-hydroxy-tetra-decanoyl-ACP → 13-methyl-trans-tetra-dec-2-enoyl-ACP + H2O  (cytosol_0)
   Genes: unknown gene

127. 13-methyl-trans-tetra-dec-2-enoyl-ACP:NAD+ oxidoreductase (A-specific) (rxn05443_c0), EC 1.3.1.0
   NADH + H+ + 13-methyl-trans-tetra-dec-2-enoyl-ACP → NAD + 13-methyl-tetra-decanoyl-ACP  (cytosol_0)
   Genes: fig|1736216.4.peg.3153

128. 13-methyl-tetra-decanoyl-ACP:malonyl-[acyl-carrier-protein] C-acyltransferase (decarboxylating) (rxn05404_c0), EC 2.3.1.0
   Malonyl-acyl-carrierprotein- + 13-methyl-tetra-decanoyl-ACP → CO2 + ACP + 15-methyl-3-oxo-hexa-decanoyl-ACP  (cytosol_0)
   Genes: fig|1736216.4.peg.2454 and fig|1736216.4.peg.3294

129. 15-methyl-3-oxo-hexa-decanoyl-ACP:NADP+ oxidoreductase (rxn05405_c0), EC 1.1.1.0
   NADPH + H+ + 15-methyl-3-oxo-hexa-decanoyl-ACP ⇌ NADP + 15-methyl-3-hydroxy-hexa-decanoyl-ACP  (cytosol_0)
   Genes: fig|1736216.4.peg.2020 or fig|1736216.4.peg.1595 or fig|1736216.4.peg.1515 or fig|1736216.4.peg.2191 or fig|1736216.4.peg.644 or fig|1736216.4.peg.2192 or fig|1736216.4.peg.572 or fig|1736216.4.peg.1258 or fig|1736216.4.peg.2352 or fig|1736216.4.peg.2452 or fig|1736216.4.peg.1492

130. 15-methyl-3-hydroxy-hexa-decanoyl-ACP hydro-lyase (rxn05406_c0), EC 4.2.1.0
   15-methyl-3-hydroxy-hexa-decanoyl-ACP → 15-methyl-trans-hexa-dec-2-enoyl-ACP + H2O  (cytosol_0)
   Genes: unknown gene

131. 15-methyl-trans-hexa-dec-2-enoyl-ACP:NAD+ oxidoreductase (A-specific) (rxn05444_c0), EC 1.3.1.0
   NADH + H+ + 15-methyl-trans-hexa-dec-2-enoyl-ACP → NAD + 15-methyl-hexa-decanoyl-ACP  (cytosol_0)
   Genes: fig|1736216.4.peg.3153

132. 6-methyl-octanoyl-ACP:malonyl-[acyl-carrier-protein] C-acyltransferase (decarboxylating) (rxn05367_c0), EC 2.3.1.0
   Malonyl-acyl-carrierprotein- + 6-methyl-octanoyl-ACP → CO2 + ACP + 8-methyl-3-oxo-decanoyl-ACP  (cytosol_0)
   Genes: fig|1736216.4.peg.2454 and fig|1736216.4.peg.3294

133. 8-methyl-3-oxo-decanoyl-ACP:NADP+ oxidoreductase (rxn05368_c0), EC 1.1.1.0
   NADPH + H+ + 8-methyl-3-oxo-decanoyl-ACP ⇌ NADP + 8-methyl-3-hydroxy-decanoyl-ACP  (cytosol_0)
   Genes: fig|1736216.4.peg.572 or fig|1736216.4.peg.644 or fig|1736216.4.peg.2192 or fig|1736216.4.peg.2020 or fig|1736216.4.peg.1595 or fig|1736216.4.peg.2191 or fig|1736216.4.peg.1515 or fig|1736216.4.peg.2352 or fig|1736216.4.peg.1492 or fig|1736216.4.peg.2452 or fig|1736216.4.peg.1258

134. 8-methyl-3-hydroxy-decanoyl-ACP hydro-lyase (rxn05369_c0), EC 4.2.1.0
   8-methyl-3-hydroxy-decanoyl-ACP → 8-methyl-trans-dec-2-enoyl-ACP + H2O  (cytosol_0)
   Genes: unknown gene

135. 8-methyl-trans-dec-2-enoyl-ACP:NAD+ oxidoreductase (A-specific) (rxn05435_c0), EC 1.3.1.0
   NADH + H+ + 8-methyl-trans-dec-2-enoyl-ACP → NAD + 8-methyl-decanoyl-ACP  (cytosol_0)
   Genes: fig|1736216.4.peg.3153

136. 8-methyl-decanoyl-ACP:malonyl-[acyl-carrier-protein] C-acyltransferase (decarboxylating) (rxn05371_c0), EC 2.3.1.0
   Malonyl-acyl-carrierprotein- + 8-methyl-decanoyl-ACP → CO2 + ACP + 10-methyl-3-oxo-dodecanoyl-ACP  (cytosol_0)
   Genes: fig|1736216.4.peg.3294 and fig|1736216.4.peg.2454

137. 10-methyl-3-oxo-dodecanoyl-ACP:NADP+ oxidoreductase (rxn05372_c0), EC 1.1.1.0
   NADPH + H+ + 10-methyl-3-oxo-dodecanoyl-ACP ⇌ NADP + 10-methyl-3-hydroxy-dodecanoyl-ACP  (cytosol_0)
   Genes: fig|1736216.4.peg.1515 or fig|1736216.4.peg.2191 or fig|1736216.4.peg.1595 or fig|1736216.4.peg.2020 or fig|1736216.4.peg.572 or fig|1736216.4.peg.2192 or fig|1736216.4.peg.644 or fig|1736216.4.peg.1258 or fig|1736216.4.peg.1492 or fig|1736216.4.peg.2452 or fig|1736216.4.peg.2352

138. 10-methyl-3-hydroxy-dodecanoyl-ACP hydro-lyase (rxn05373_c0), EC 4.2.1.0
   10-methyl-3-hydroxy-dodecanoyl-ACP → 10-methyl-trans-dodec-2-enoyl-ACP + H2O  (cytosol_0)
   Genes: unknown gene

139. 10-methyl-trans-dodec-2-enoyl-ACP:NAD+ oxidoreductase (A-specific) (rxn05436_c0), EC 1.3.1.0
   NADH + H+ + 10-methyl-trans-dodec-2-enoyl-ACP → NAD + 10-methyl-dodecanoyl-ACP  (cytosol_0)
   Genes: fig|1736216.4.peg.3153

140. 10-methyl-dodecanoyl-ACP:malonyl-[acyl-carrier-protein] C-acyltransferase (decarboxylating) (rxn05375_c0), EC 2.3.1.0
   Malonyl-acyl-carrierprotein- + 10-methyl-dodecanoyl-ACP → CO2 + ACP + 12-methyl-3-oxo-tetra-decanoyl-ACP  (cytosol_0)
   Genes: fig|1736216.4.peg.3294 and fig|1736216.4.peg.2454

141. 12-methyl-3-oxo-tetra-decanoyl-ACP:NADP+ oxidoreductase (rxn05376_c0), EC 1.1.1.0
   NADPH + H+ + 12-methyl-3-oxo-tetra-decanoyl-ACP ⇌ NADP + 12-methyl-3-hydroxy-tetra-decanoyl-ACP  (cytosol_0)
   Genes: fig|1736216.4.peg.2452 or fig|1736216.4.peg.1492 or fig|1736216.4.peg.2352 or fig|1736216.4.peg.1258 or fig|1736216.4.peg.2192 or fig|1736216.4.peg.644 or fig|1736216.4.peg.572 or fig|1736216.4.peg.2191 or fig|1736216.4.peg.1515 or fig|1736216.4.peg.2020 or fig|1736216.4.peg.1595

142. 12-methyl-3-hydroxy-tetra-decanoyl-ACP hydro-lyase (rxn05377_c0), EC 4.2.1.0
   12-methyl-3-hydroxy-tetra-decanoyl-ACP → 12-methyl-trans-tetra-dec-2-enoyl-ACP + H2O  (cytosol_0)
   Genes: unknown gene

143. 12-methyl-trans-tetra-dec-2-enoyl-ACP:NAD+ oxidoreductase (A-specific) (rxn05437_c0), EC 1.3.1.0
   NADH + H+ + 12-methyl-trans-tetra-dec-2-enoyl-ACP → NAD + 12-methyl-tetra-decanoyl-ACP  (cytosol_0)
   Genes: fig|1736216.4.peg.3153

144. 12-methyl-tetra-decanoyl-ACP:malonyl-[acyl-carrier-protein] C-acyltransferase (decarboxylating) (rxn05379_c0), EC 2.3.1.0
   Malonyl-acyl-carrierprotein- + 12-methyl-tetra-decanoyl-ACP → CO2 + ACP + 14-methyl-3-oxo-hexa-decanoyl-ACP  (cytosol_0)
   Genes: fig|1736216.4.peg.2454 and fig|1736216.4.peg.3294

145. 14-methyl-3-oxo-hexa-decanoyl-ACP:NADP+ oxidoreductase (rxn05380_c0), EC 1.1.1.0
   NADPH + H+ + 14-methyl-3-oxo-hexa-decanoyl-ACP ⇌ NADP + 14-methyl-3-hydroxy-hexa-decanoyl-ACP  (cytosol_0)
   Genes: fig|1736216.4.peg.2020 or fig|1736216.4.peg.1595 or fig|1736216.4.peg.2191 or fig|1736216.4.peg.1515 or fig|1736216.4.peg.644 or fig|1736216.4.peg.2192 or fig|1736216.4.peg.572 or fig|1736216.4.peg.1258 or fig|1736216.4.peg.2352 or fig|1736216.4.peg.2452 or fig|1736216.4.peg.1492

146. 14-methyl-3-hydroxy-hexa-decanoyl-ACP hydro-lyase (rxn05381_c0), EC 4.2.1.0
   14-methyl-3-hydroxy-hexa-decanoyl-ACP → H2O + 14-methyl-trans-hexa-dec-2-enoyl-ACP  (cytosol_0)
   Genes: unknown gene

147. 14-methyl-trans-hexa-dec-2-enoyl-ACP:NAD+ oxidoreductase (A-specific) (rxn05438_c0), EC 1.3.1.0
   NADH + H+ + 14-methyl-trans-hexa-dec-2-enoyl-ACP → NAD + 14-methyl-hexa-decanoyl-ACP  (cytosol_0)
   Genes: fig|1736216.4.peg.3153

148. 4-methyl-pentanoyl-ACP:malonyl-[acyl-carrier-protein] C-acyltransferase (decarboxylating) (rxn05413_c0), EC 2.3.1.0
   Malonyl-acyl-carrierprotein- + 4-methyl-pentanoyl-ACP → CO2 + ACP + 6-methyl-3-oxo-heptanoyl-ACP  (cytosol_0)
   Genes: fig|1736216.4.peg.2454 and fig|1736216.4.peg.3294

149. 6-methyl-3-oxo-heptanoyl-ACP:NADP+ oxidoreductase (rxn05414_c0), EC 1.1.1.0
   NADPH + H+ + 6-methyl-3-oxo-heptanoyl-ACP ⇌ NADP + 6-methyl-3-hydroxy-heptanoyl-ACP  (cytosol_0)
   Genes: fig|1736216.4.peg.644 or fig|1736216.4.peg.2192 or fig|1736216.4.peg.572 or fig|1736216.4.peg.1595 or fig|1736216.4.peg.2020 or fig|1736216.4.peg.1515 or fig|1736216.4.peg.2191 or fig|1736216.4.peg.2352 or fig|1736216.4.peg.2452 or fig|1736216.4.peg.1492 or fig|1736216.4.peg.1258

150. 6-methyl-heptanoyl-ACP:malonyl-[acyl-carrier-protein] C-acyltransferase (decarboxylating) (rxn05417_c0), EC 2.3.1.0
   Malonyl-acyl-carrierprotein- + 6-methyl-heptanoyl-ACP → CO2 + ACP + 8-methyl-3-oxo-nonanoyl-ACP  (cytosol_0)
   Genes: fig|1736216.4.peg.2454 and fig|1736216.4.peg.3294

151. 8-methyl-3-oxo-nonanoyl-ACP:NADP+ oxidoreductase (rxn05418_c0), EC 1.1.1.0
   NADPH + H+ + 8-methyl-3-oxo-nonanoyl-ACP ⇌ NADP + 8-methyl-3-hydroxy-nonanoyl-ACP  (cytosol_0)
   Genes: fig|1736216.4.peg.2191 or fig|1736216.4.peg.1515 or fig|1736216.4.peg.1595 or fig|1736216.4.peg.2020 or fig|1736216.4.peg.572 or fig|1736216.4.peg.644 or fig|1736216.4.peg.2192 or fig|1736216.4.peg.1258 or fig|1736216.4.peg.1492 or fig|1736216.4.peg.2452 or fig|1736216.4.peg.2352

152. 12-methyl-tridecanoyl-ACP:malonyl-[acyl-carrier-protein] C-acyltransferase (decarboxylating) (rxn05429_c0), EC 2.3.1.0
   Malonyl-acyl-carrierprotein- + 12-methyl-tridecanoyl-ACP → CO2 + ACP + 14-methyl-3-oxo-pentadecanoyl-ACP  (cytosol_0)
   Genes: fig|1736216.4.peg.3294 and fig|1736216.4.peg.2454

153. 14-methyl-3-oxo-pentadecanoyl-ACP:NADP+ oxidoreductase (rxn05430_c0), EC 1.1.1.0
   NADPH + H+ + 14-methyl-3-oxo-pentadecanoyl-ACP ⇌ NADP + 14-methyl-3-hydroxy-pentadecanoyl-ACP  (cytosol_0)
   Genes: fig|1736216.4.peg.1258 or fig|1736216.4.peg.2352 or fig|1736216.4.peg.1492 or fig|1736216.4.peg.2452 or fig|1736216.4.peg.1595 or fig|1736216.4.peg.2020 or fig|1736216.4.peg.1515 or fig|1736216.4.peg.2191 or fig|1736216.4.peg.572 or fig|1736216.4.peg.644 or fig|1736216.4.peg.2192

154. 5-methyl-hexanoyl-ACP:malonyl-[acyl-carrier-protein] C-acyltransferase (decarboxylating) (rxn05388_c0), EC 2.3.1.0
   Malonyl-acyl-carrierprotein- + 5-methyl-hexanoyl-ACP → CO2 + ACP + 7-methyl-3-oxo-octanoyl-ACP  (cytosol_0)
   Genes: fig|1736216.4.peg.2454 and fig|1736216.4.peg.3294

155. 7-methyl-3-oxo-octanoyl-ACP:NADP+ oxidoreductase (rxn05389_c0), EC 1.1.1.0
   NADPH + H+ + 7-methyl-3-oxo-octanoyl-ACP ⇌ NADP + 7-methyl-3-hydroxy-octanoyl-ACP  (cytosol_0)
   Genes: fig|1736216.4.peg.1595 or fig|1736216.4.peg.2020 or fig|1736216.4.peg.2191 or fig|1736216.4.peg.1515 or fig|1736216.4.peg.644 or fig|1736216.4.peg.2192 or fig|1736216.4.peg.572 or fig|1736216.4.peg.1258 or fig|1736216.4.peg.2352 or fig|1736216.4.peg.2452 or fig|1736216.4.peg.1492

156. 7-methyl-3-hydroxy-octanoyl-ACP hydro-lyase (rxn05390_c0), EC 4.2.1.0
   7-methyl-3-hydroxy-octanoyl-ACP → 7-methyl-trans-oct-2-enoyl-ACP + H2O  (cytosol_0)
   Genes: unknown gene

157. 7-methyl-trans-oct-2-enoyl-ACP:NAD+ oxidoreductase (A-specific) (rxn05440_c0), EC 1.3.1.0
   NADH + H+ + 7-methyl-trans-oct-2-enoyl-ACP → NAD + 7-methyl-octanoyl-ACP  (cytosol_0)
   Genes: fig|1736216.4.peg.3153

158. 4-methyl-hexanoyl-ACP:malonyl-[acyl-carrier-protein] C-acyltransferase (decarboxylating) (rxn05363_c0), EC 2.3.1.0
   Malonyl-acyl-carrierprotein- + 4-methyl-hexanoyl-ACP → CO2 + ACP + 6-methyl-3-oxo-octanoyl-ACP  (cytosol_0)
   Genes: fig|1736216.4.peg.2454 and fig|1736216.4.peg.3294

159. 6-methyl-3-oxo-octanoyl-ACP:NADP+ oxidoreductase (rxn05364_c0), EC 1.1.1.0
   NADPH + H+ + 6-methyl-3-oxo-octanoyl-ACP ⇌ NADP + 6-methyl-3-hydroxy-octanoyl-ACP  (cytosol_0)
   Genes: fig|1736216.4.peg.1258 or fig|1736216.4.peg.2452 or fig|1736216.4.peg.1492 or fig|1736216.4.peg.2352 or fig|1736216.4.peg.2191 or fig|1736216.4.peg.1515 or fig|1736216.4.peg.1595 or fig|1736216.4.peg.2020 or fig|1736216.4.peg.644 or fig|1736216.4.peg.2192 or fig|1736216.4.peg.572

160. 6-methyl-3-hydroxy-octanoyl-ACP hydro-lyase (rxn05365_c0), EC 4.2.1.0
   6-methyl-3-hydroxy-octanoyl-ACP → 6-methyl-trans-oct-2-enoyl-ACP + H2O  (cytosol_0)
   Genes: unknown gene

161. 6-methyl-trans-oct-2-enoyl-ACP:NAD+ oxidoreductase (A-specific) (rxn05434_c0), EC 1.3.1.0
   NADH + H+ + 6-methyl-trans-oct-2-enoyl-ACP → NAD + 6-methyl-octanoyl-ACP  (cytosol_0)
   Genes: fig|1736216.4.peg.3153

162. 3-Oxooctodecanoyl-ACP:malonyl-[acyl-carrier-protein] C-acyltransferase (decarboxylating) (rxn05460_c0), EC 2.3.1.0
   hexadecanoyl-acp + Malonyl-acyl-carrierprotein- → CO2 + ACP + 3-Oxooctodecanoyl-ACP  (cytosol_0)
   Genes: fig|1736216.4.peg.2454 and fig|1736216.4.peg.3294

163. 3-Hydroxyoctodecanoyl-ACP:NADP+ oxidoreductase (rxn05461_c0), EC 1.1.1.0
   NADPH + H+ + 3-Oxooctodecanoyl-ACP ⇌ NADP + 3-Hydroxyoctodecanoyl-ACP  (cytosol_0)
   Genes: fig|1736216.4.peg.2452 or fig|1736216.4.peg.1492 or fig|1736216.4.peg.2352 or fig|1736216.4.peg.1258 or fig|1736216.4.peg.2192 or fig|1736216.4.peg.644 or fig|1736216.4.peg.572 or fig|1736216.4.peg.1515 or fig|1736216.4.peg.2191 or fig|1736216.4.peg.1595 or fig|1736216.4.peg.2020

164. 8-methyl-nonanoyl-ACP:malonyl-[acyl-carrier-protein] C-acyltransferase (decarboxylating) (rxn05421_c0), EC 2.3.1.0
   Malonyl-acyl-carrierprotein- + 8-methyl-nonanoyl-ACP → CO2 + ACP + 10-methyl-3-oxo-undecanoyl-ACP  (cytosol_0)
   Genes: fig|1736216.4.peg.3294 and fig|1736216.4.peg.2454

165. 10-methyl-3-oxo-undecanoyl-ACP:NADP+ oxidoreductase (rxn05422_c0), EC 1.1.1.0
   NADPH + H+ + 10-methyl-3-oxo-undecanoyl-ACP ⇌ NADP + 10-methyl-3-hydroxy-undecanoyl-ACP  (cytosol_0)
   Genes: fig|1736216.4.peg.2352 or fig|1736216.4.peg.1492 or fig|1736216.4.peg.2452 or fig|1736216.4.peg.1258 or fig|1736216.4.peg.572 or fig|1736216.4.peg.2192 or fig|1736216.4.peg.644 or fig|1736216.4.peg.2020 or fig|1736216.4.peg.1595 or fig|1736216.4.peg.1515 or fig|1736216.4.peg.2191

166. 10-methyl-undecanoyl-ACP:malonyl-[acyl-carrier-protein] C-acyltransferase (decarboxylating) (rxn05425_c0), EC 2.3.1.0
   Malonyl-acyl-carrierprotein- + 10-methyl-undecanoyl-ACP → CO2 + ACP + 12-methyl-3-oxo-tridecanoyl-ACP  (cytosol_0)
   Genes: fig|1736216.4.peg.2454 and fig|1736216.4.peg.3294

167. 12-methyl-3-oxo-tridecanoyl-ACP:NADP+ oxidoreductase (rxn05426_c0), EC 1.1.1.0
   NADPH + H+ + 12-methyl-3-oxo-tridecanoyl-ACP ⇌ NADP + 12-methyl-3-hydroxy-tridecanoyl-ACP  (cytosol_0)
   Genes: fig|1736216.4.peg.1258 or fig|1736216.4.peg.2452 or fig|1736216.4.peg.1492 or fig|1736216.4.peg.2352 or fig|1736216.4.peg.2191 or fig|1736216.4.peg.1515 or fig|1736216.4.peg.1595 or fig|1736216.4.peg.2020 or fig|1736216.4.peg.644 or fig|1736216.4.peg.2192 or fig|1736216.4.peg.572

168. 5-methyl-3-oxo-hexanoyl-ACP:NADP+ oxidoreductase (rxn05385_c0), EC 1.1.1.0
   NADPH + H+ + 5-methyl-3-oxo-hexanoyl-ACP ⇌ NADP + 5-methyl-3-hydroxy-hexanoyl-ACP  (cytosol_0)
   Genes: fig|1736216.4.peg.1258 or fig|1736216.4.peg.1492 or fig|1736216.4.peg.2452 or fig|1736216.4.peg.2352 or fig|1736216.4.peg.1515 or fig|1736216.4.peg.2191 or fig|1736216.4.peg.1595 or fig|1736216.4.peg.2020 or fig|1736216.4.peg.572 or fig|1736216.4.peg.2192 or fig|1736216.4.peg.644

169. 5-methyl-3-hydroxy-hexanoyl-ACP hydro-lyase (rxn05386_c0), EC 4.2.1.0
   5-methyl-3-hydroxy-hexanoyl-ACP → H2O + 5-methyl-trans-hex-2-enoyl-ACP  (cytosol_0)
   Genes: unknown gene

170. 5-methyl-trans-hex-2-enoyl-ACP:NAD+ oxidoreductase (A-specific) (rxn05439_c0), EC 1.3.1.0
   NADH + H+ + 5-methyl-trans-hex-2-enoyl-ACP → NAD + 5-methyl-hexanoyl-ACP  (cytosol_0)
   Genes: fig|1736216.4.peg.3153

171. 4-methyl-3-oxo-pentanoyl-ACP:NADP+ oxidoreductase (rxn05410_c0), EC 1.1.1.0
   NADPH + H+ + 4-methyl-3-oxo-pentanoyl-ACP ⇌ NADP + 4-methyl-3-hydroxy-pentanoyl-ACP  (cytosol_0)
   Genes: fig|1736216.4.peg.1595 or fig|1736216.4.peg.2020 or fig|1736216.4.peg.1515 or fig|1736216.4.peg.2191 or fig|1736216.4.peg.644 or fig|1736216.4.peg.2192 or fig|1736216.4.peg.572 or fig|1736216.4.peg.1258 or fig|1736216.4.peg.2352 or fig|1736216.4.peg.2452 or fig|1736216.4.peg.1492

172. 4-methyl-3-oxo-hexanoyl-ACP:NADP+ oxidoreductase (rxn05360_c0), EC 1.1.1.0
   NADPH + H+ + 4-methyl-3-oxo-hexanoyl-ACP ⇌ NADP + 4-methyl-3-hydroxy-hexanoyl-ACP  (cytosol_0)
   Genes: fig|1736216.4.peg.572 or fig|1736216.4.peg.644 or fig|1736216.4.peg.2192 or fig|1736216.4.peg.2191 or fig|1736216.4.peg.1515 or fig|1736216.4.peg.2020 or fig|1736216.4.peg.1595 or fig|1736216.4.peg.1492 or fig|1736216.4.peg.2452 or fig|1736216.4.peg.2352 or fig|1736216.4.peg.1258

173. 4-methyl-3-hydroxy-hexanoyl-ACP hydro-lyase (rxn05361_c0), EC 4.2.1.0
   4-methyl-3-hydroxy-hexanoyl-ACP → H2O + 4-methyl-trans-hex-2-enoyl-ACP  (cytosol_0)
   Genes: unknown gene

174. 4-methyl-trans-hex-2-enoyl-ACP:NAD+ oxidoreductase (A-specific) (rxn05433_c0), EC 1.3.1.0
   NADH + H+ + 4-methyl-trans-hex-2-enoyl-ACP → NAD + 4-methyl-hexanoyl-ACP  (cytosol_0)
   Genes: fig|1736216.4.peg.3153

175. CDP-diacylglycerol synthetase (n-C14:0) (rxn08307_c0), EC 2.7.7.41
   CTP + 1,2-ditetradecanoyl-sn-glycerol 3-phosphate ⇌ PPi + H+ + CDP-1,2-ditetradecanoylglycerol  (cytosol_0)
   Genes: fig|1736216.4.peg.2837

176. Phosphatidylserine syntase (n-C14:0) (rxn09206_c0), EC 2.7.8.8
   L-Serine + CDP-1,2-ditetradecanoylglycerol → CMP + 2 H+ + phosphatidylserine ditetradecanoyl  (cytosol_0)
   Genes: fig|1736216.4.peg.2843

177. Phosphatidylserine decarboxylase (n-C14:0) (rxn09198_c0), EC 4.1.1.65
   2 H+ + phosphatidylserine ditetradecanoyl ⇌ CO2 + phosphatidylethanolamine ditetradecanoyl  (cytosol_0)
   Genes: fig|1736216.4.peg.2844 or fig|1736216.4.peg.3235

178. Phosphatidylglycerol synthase (n-C14:0) (rxn09109_c0), EC 2.7.8.5
   Glycerol-3-phosphate + CDP-1,2-ditetradecanoylglycerol ⇌ CMP + Phosphatidylglycerophosphate ditetradecanoyl  (cytosol_0)
   Genes: fig|1736216.4.peg.2542

179. myristoyl-1-acylglycerol-3-phosphate O-acyltransferase (rxn10212_c0), EC 2.3.1.51
   H+ + Myristoyl-CoA + 1-tetradecanoyl-sn-glycerol 3-phosphate → CoA + 1,2-ditetradecanoyl-sn-glycerol 3-phosphate  (cytosol_0)
   Genes: fig|1736216.4.peg.991 or fig|1736216.4.peg.296 or fig|1736216.4.peg.2313 or fig|1736216.4.peg.2541

180. citrate hydroxymutase (rxn00973_c0), EC 4.2.1.3
   Citrate ⇌ Isocitrate  (cytosol_0)
   Genes: unknown genes and fig|1736216.4.peg.79 and unknown gene

181. DNA replication (rxn13783_c0)
   → DNA replication  (cytosol_0)
   Genes: unknown gene and fig|1736216.4.peg.2742 and fig|1736216.4.peg.485 and unknown gene and fig|1736216.4.peg.130 and fig|1736216.4.peg.2171 and unknown gene and fig|1736216.4.peg.518 and fig|1736216.4.peg.982 and fig|1736216.4.peg.1945 and fig|1736216.4.peg.2953 and fig|1736216.4.peg.1245 and fig|1736216.4.peg.2910 and (fig|1736216.4.peg.2587 or fig|1736216.4.peg.1299) and (fig|1736216.4.peg.2854 or fig|1736216.4.peg.1054) and fig|1736216.4.peg.2153 and fig|1736216.4.peg.3455 and fig|1736216.4.peg.1037 and fig|1736216.4.peg.3459 and unknown gene and fig|1736216.4.peg.573 and fig|1736216.4.peg.696 and fig|1736216.4.peg.2909

182. ATP:guanidinoethyyl-methyl-phosphate phosphotransferase (rxn03046_c0), EC 2.7.3.7
   ATP + Guanidinoethyl methyl phosphate ⇌ ADP + H+ + N'-Phosphoguanidinoethyl methyl phosphate  (cytosol_0)
   Genes: fig|1736216.4.peg.1298

183. Sulfate adenyltransferase (rxn09240_c0)
   H2O + ATP + GTP + Sulfate ⇌ Phosphate + PPi + GDP + H+ + APS  (cytosol_0)
   Genes: unknown gene and fig|1736216.4.peg.1329

184. AMP sulfite thioredoxin disulfide oxidoreductaseadenosine 5 phosphosulfate forming (rxn05256_c0), EC 1.8.4.10
   APS + trdrd → AMP + H+ + Sulfite + trdox  (cytosol_0)
   Genes: fig|1736216.4.peg.2279 and fig|1736216.4.peg.2279

185. peptide-methionine:thioredoxin-disulfide S-oxidoreductase (rxn07438_c0), EC 1.8.4.12
   H2O + trdox + Peptide-L-methionine ⇌ trdrd + Peptide-L-methionine (R)-S-oxide  (cytosol_0)
   Genes: fig|1736216.4.peg.640 or fig|1736216.4.peg.1007 or fig|1736216.4.peg.1215

186. O3 acetyl L serine thiosulfate 2 amino 2 carboxyethyltransferase reducing L cysteine forming (rxn05733_c0), EC 2.5.1.47, 2.5.1.49
   H2S2O3 + O-Acetyl-L-serine + trdrd → Acetate + H+ + Sulfite + L-Cysteine + trdox  (cytosol_0)
   Genes: fig|1736216.4.peg.1340 or fig|1736216.4.peg.2681

187. O-Succinylbenzoyl-CoA 1,4-dihydroxy-2-naphthoate-lyase (rxn02898_c0), EC 4.1.3.36
   Succinylbenzoyl-CoA → CoA + 1-4-Dihydroxy-2-naphthoate  (cytosol_0)
   Genes: fig|1736216.4.peg.777

188. ATP:D-ribose-5-phosphate 1-phosphotransferase (rxn00771_c0), EC 2.7.1.18
   ATP + H+ + ribose-5-phosphate ⇌ ADP + Ribose 1,5-bisphosphate  (cytosol_0)
   Genes: fig|1736216.4.peg.2991

189. N-Acyl-D-glucosamine 6-phosphate 2-epimerase (rxn06240_c0), EC 5.1.3.9
   N-Acyl-D-mannosamine 6-phosphate ⇌ N-Acyl-D-glucosamine 6-phosphate  (cytosol_0)
   Genes: fig|1736216.4.peg.2729

190. succinate dehyrdogenase (rxn10126_c0)
   FADH2 + Ubiquinone-8 → FAD + H+ + Ubiquinol-8  (cytosol_0)
   Genes: (fig|1736216.4.peg.385 and fig|1736216.4.peg.380) or fig|1736216.4.peg.387 or fig|1736216.4.peg.386

191. rxn03463 (rxn03463_c0), EC 2.4.99.8
   CMP-N-acetylneuraminate + GT1a ⇌ CMP + H+ + GQ1  (cytosol_0)
   Genes: fig|1736216.4.peg.476 or fig|1736216.4.peg.651

192. Acylneuraminyl hydrolase (rxn03465_c0), EC 3.2.1.18
   Neu5Ac + GT1b ⇌ H2O + GQ1  (cytosol_0)
   Genes: fig|1736216.4.peg.1629 or fig|1736216.4.peg.680 or fig|1736216.4.peg.1210 or fig|1736216.4.peg.2093 or fig|1736216.4.peg.2131 or fig|1736216.4.peg.3179 or fig|1736216.4.peg.198 or fig|1736216.4.peg.1659

193. Lactose galactohydrolase (rxn00816_c0), EC 3.2.1.108, 3.2.1.23
   H2O + LACT ⇌ D-Glucose + Galactose  (cytosol_0)
   Genes: (fig|1736216.4.peg.2267 or fig|1736216.4.peg.1183 or fig|1736216.4.peg.1743 or fig|1736216.4.peg.683 or fig|1736216.4.peg.1623) or (fig|1736216.4.peg.1183 or fig|1736216.4.peg.2267 or fig|1736216.4.peg.683 or fig|1736216.4.peg.1623 or fig|1736216.4.peg.1743)

194. D glucose aldose ketose isomerase (rxn00223_c0), EC 5.3.1.5
   D-Glucose ⇌ D-Fructose  (cytosol_0)
   Genes: fig|1736216.4.peg.2140 or (fig|1736216.4.peg.3089 or fig|1736216.4.peg.409)

195. ATP:D-fructose 6-phosphotransferase (rxn00547_c0), EC 2.7.1.1, 2.7.1.4
   ATP + D-Fructose ⇌ ADP + H+ + D-fructose-6-phosphate  (cytosol_0)
   Genes: fig|1736216.4.peg.632 or fig|1736216.4.peg.1618 or fig|1736216.4.peg.245

196. D mannose 6 phosphate aldose ketose isomerase (rxn00559_c0), EC 5.3.1.8
   D-mannose-6-phosphate ⇌ D-fructose-6-phosphate  (cytosol_0)
   Genes: fig|1736216.4.peg.566

197. D glucose 6 phosphate aldose ketose isomerase (rxn00558_c0), EC 5.3.1.9
   D-glucose-6-phosphate ⇌ D-fructose-6-phosphate  (cytosol_0)
   Genes: fig|1736216.4.peg.409 or fig|1736216.4.peg.3089

198. coreBiomass (biomass2)
   1.8225 NADPH + 0.8977 D-Erythrose4-phosphate + 0.5191 Phosphoenolpyruvate + 3.547 NAD + 41.257 H2O + 3.7478 Acetyl-CoA + 41.257 ATP + 2.8328 Pyruvate + 1.496 3-Phosphoglycerate + 1.7867 Oxaloacetate + 0.0709 D-fructose-6-phosphate + 0.8977 ribose-5-phosphate + 0.129 Glyceraldehyde3-phosphate + 1.0789 2-Oxoglutarate + 0.205 D-glucose-6-phosphate → 3.547 NADH + 1.8225 NADP + 41.257 ADP + 3.7478 CoA + 41.257 Phosphate + 46.6265 H+ + Biomass  (cytosol_0)

199. beta-glucosidase (methyl-alpha-D-glucoside) (rxn09978_c0), EC 3.2.1.21
   H2O + alpha-Methyl-D-glucoside ⇌ D-Glucose + Methanol  (cytosol_0)
   Genes: fig|1736216.4.peg.2131 or fig|1736216.4.peg.3179 or fig|1736216.4.peg.198 or fig|1736216.4.peg.1659 or fig|1736216.4.peg.1629 or fig|1736216.4.peg.680 or fig|1736216.4.peg.1210 or fig|1736216.4.peg.2093

200. beta-glucosidase (rxn09979_c0), EC 3.2.1.21
   H2O + beta-Methylglucoside ⇌ D-Glucose + Methanol  (cytosol_0)
   Genes: fig|1736216.4.peg.680 or fig|1736216.4.peg.1210 or fig|1736216.4.peg.2093 or fig|1736216.4.peg.1629 or fig|1736216.4.peg.1659 or fig|1736216.4.peg.2131 or fig|1736216.4.peg.3179 or fig|1736216.4.peg.198

201. Cyanoglycoside glucohydrolase (rxn06823_c0), EC 3.2.1.21
   H2O + Cyanoglycoside ⇌ D-Glucose + Cyanohydrin  (cytosol_0)
   Genes: fig|1736216.4.peg.681

202. Amylomaltase (maltohexaose) (rxn08129_c0), EC 2.4.1.25
   Maltose + Maltohexaose ⇌ D-Glucose + Maltoheptaose  (cytosol_0)
   Genes: fig|1736216.4.peg.1262

203. methanol hydrogen peroxide oxidoreductase (rxn00427_c0), EC 1.11.1.21, 1.11.1.6, 1.11.1.7
   H2O2 + Methanol ⇌ 2 H2O + Formaldehyde  (cytosol_0)
   Genes: (fig|1736216.4.peg.303 or fig|1736216.4.peg.1599 or fig|1736216.4.peg.1598 or fig|1736216.4.peg.6 or fig|1736216.4.peg.1445 or fig|1736216.4.peg.2390) or fig|1736216.4.peg.303

204. formaldehyde:NAD+ oxidoreductase (mycothiol-formylating) (rxn03618_c0), EC 1.2.1.-, 1.2.1.66
   NAD + Formaldehyde + Mycothiol ⇌ NADH + H+ + S-Formylmycothiol  (cytosol_0)
   Genes: fig|1736216.4.peg.1790

205. 2 dehydropantoate formaldehyde lyase 3 methyl 2 oxobutanoate forming (rxn00905_c0), EC 2.1.2.11, 4.1.2.12
   2-Dehydropantoate ⇌ Formaldehyde + 3-Methyl-2-oxobutanoate  (cytosol_0)
   Genes: fig|1736216.4.peg.815

206. Gal beta1 3GalNAc beta1 4Gal beta1 4Glc beta1 1Cer galactohydrolase (rxn03462_c0), EC 3.2.1.23
   H2O + GA1 ⇌ Galactose + GA2  (cytosol_0)
   Genes: fig|1736216.4.peg.1183 or fig|1736216.4.peg.2267 or fig|1736216.4.peg.1743 or fig|1736216.4.peg.1623 or fig|1736216.4.peg.683

207. rxn06752 (rxn06752_c0), EC 3.2.1.18
   H2O + GM2 ⇌ Neu5Ac + GA2  (cytosol_0)
   Genes: fig|1736216.4.peg.1659 or fig|1736216.4.peg.198 or fig|1736216.4.peg.3179 or fig|1736216.4.peg.2131 or fig|1736216.4.peg.2093 or fig|1736216.4.peg.680 or fig|1736216.4.peg.1210 or fig|1736216.4.peg.1629

208. rxn06394 (rxn06394_c0), EC 3.2.1.18
   Neu5Ac + LacCer ⇌ H2O + GM3  (cytosol_0)
   Genes: fig|1736216.4.peg.1629 or fig|1736216.4.peg.680 or fig|1736216.4.peg.1210 or fig|1736216.4.peg.2093 or fig|1736216.4.peg.2131 or fig|1736216.4.peg.3179 or fig|1736216.4.peg.198 or fig|1736216.4.peg.1659

209. rxn03467 (rxn03467_c0), EC 3.2.1.18
   H2O + GT1b ⇌ Neu5Ac + GD1b  (cytosol_0)
   Genes: fig|1736216.4.peg.2131 or fig|1736216.4.peg.198 or fig|1736216.4.peg.3179 or fig|1736216.4.peg.1659 or fig|1736216.4.peg.1629 or fig|1736216.4.peg.1210 or fig|1736216.4.peg.680 or fig|1736216.4.peg.2093

210. rxn06760 (rxn06760_c0), EC 3.2.1.18
   Neu5Ac + GM1 ⇌ H2O + GD1a  (cytosol_0)
   Genes: fig|1736216.4.peg.1659 or fig|1736216.4.peg.2131 or fig|1736216.4.peg.3179 or fig|1736216.4.peg.198 or fig|1736216.4.peg.680 or fig|1736216.4.peg.1210 or fig|1736216.4.peg.2093 or fig|1736216.4.peg.1629

211. rxn03185 (rxn03185_c0), EC 2.4.99.8
   CMP-N-acetylneuraminate + GD1a ⇌ CMP + H+ + GT1b  (cytosol_0)
   Genes: fig|1736216.4.peg.476 or fig|1736216.4.peg.651

212. rxn06759 (rxn06759_c0), EC 2.4.99.8
   CMP-N-acetylneuraminate + GM1 ⇌ CMP + H+ + GD1b  (cytosol_0)
   Genes: fig|1736216.4.peg.476 or fig|1736216.4.peg.651

213. ATP:nucleoside-phosphate phosphotransferase (rxn05814_c0), EC 2.7.4.4
   ATP + Nucleoside phosphate ⇌ ADP + NDP  (cytosol_0)
   Genes: fig|1736216.4.peg.619

214. alpha amino acid NAD oxidoreductase deaminating (rxn05778_c0), EC 1.4.1.1, 1.4.1.10, 1.4.1.12
   H2O + NAD + alpha-Amino acid ⇌ NADH + NH3 + 2-Oxo acid  (cytosol_0)
   Genes: fig|1736216.4.peg.1992

215. L-amino-aicd:NAD+ oxidoreductase (deaminating) (rxn05948_c0), EC 1.4.1.5
   H2O + NAD + L-Amino acid ⇌ NADH + NH3 + 2-Oxo acid  (cytosol_0)
   Genes: fig|1736216.4.peg.1992

216. alpha amino acid NADP oxidoreductase deaminating (rxn05779_c0), EC 1.4.1.1, 1.4.1.10, 1.4.1.12
   H2O + NADP + alpha-Amino acid ⇌ NADPH + NH3 + 2-Oxo acid  (cytosol_0)
   Genes: fig|1736216.4.peg.1992

217. Glycerophosphodiester phosphodiesterase (Glycerophosphoglycerol) (rxn08669_c0), EC 3.1.4.46
   H2O + Glycerophosphoglycerol → H+ + Glycerol-3-phosphate + Glycerol  (cytosol_0)
   Genes: fig|1736216.4.peg.2025

218. glycerol-3-phosphate acyltransferase (C18:0) (rxn08551_c0), EC 2.3.1.15
   H+ + Glycerol-3-phosphate + Octadecanoyl-ACP → ACP + 1-octadecanoyl-sn-glycerol 3-phosphate  (cytosol_0)
   Genes: fig|1736216.4.peg.3392 and fig|1736216.4.peg.3293

219. 1-octadecanoyl-sn-glycerol 3-phosphate O-acyltransferase (n-C18:0) (rxn08088_c0), EC 2.3.1.51
   2 H+ + Octadecanoyl-ACP + 1-octadecanoyl-sn-glycerol 3-phosphate → ACP + 1,2-dioctadecanoyl-sn-glycerol 3-phosphate  (cytosol_0)
   Genes: fig|1736216.4.peg.991 or fig|1736216.4.peg.296 or fig|1736216.4.peg.2541 or fig|1736216.4.peg.2313

220. Phosphatidylglycerol synthase (n-C16:0) (rxn09111_c0), EC 2.7.8.5
   Glycerol-3-phosphate + CDP-1,2-dihexadecanoylglycerol ⇌ CMP + Phosphatidylglycerophosphate dihexadecanoyl  (cytosol_0)
   Genes: fig|1736216.4.peg.2542

221. Phosphatidylglycerol synthase (n-C18:1) (rxn09114_c0), EC 2.7.8.5
   Glycerol-3-phosphate + CDP-1,2-dioctadec-11-enoylglycerol ⇌ CMP + Phosphatidylglycerophosphate dioctadec-11-enoyl  (cytosol_0)
   Genes: fig|1736216.4.peg.2542

222. glycerol-3-phosphate dehydrogenase (menaquinone-8) (rxn08557_c0), EC 1.1.99.5
   Glycerol-3-phosphate + Menaquinone 8 → Glycerone-phosphate + Menaquinol 8  (cytosol_0)
   Genes: fig|1736216.4.peg.1197

223. Glycerone phosphate phosphohydrolase (alkaline optimum) (rxn00743_c0), EC 3.1.3.1, 3.1.3.2
   H2O + Glycerone-phosphate → Phosphate + Glycerone  (cytosol_0)
   Genes: fig|1736216.4.peg.3208 or fig|1736216.4.peg.1910

224. fumarate reductase (rxn08527_c0), EC 1.3.99.1
   Fumarate + Menaquinol 8 ⇌ Succinate + Menaquinone 8  (cytosol_0)
   Genes: fig|1736216.4.peg.385 or unknown genes and fig|1736216.4.peg.386 and fig|1736216.4.peg.387 and unknown gene) or (fig|1736216.4.peg.385 and fig|1736216.4.peg.380)

225. fumarate reductase (rxn08528_c0), EC 1.3.99.1
   Fumarate + 2-Demethylmenaquinol 8 ⇌ Succinate + 2-Demethylmenaquinone 8  (cytosol_0)
   Genes: fig|1736216.4.peg.385 or (fig|1736216.4.peg.386 and unknown genes and fig|1736216.4.peg.387 and unknown genes or (fig|1736216.4.peg.385 and fig|1736216.4.peg.380)

226. quinone reductase (rxn08976_c0), EC 1.6.5.2, 1.6.5.3
   NADH + H+ + 2-Demethylmenaquinone 8 → NAD + 2-Demethylmenaquinol 8  (cytosol_0)
   Genes: fig|1736216.4.peg.1638 or fig|1736216.4.peg.423

227. S-adenosylmethione:2-demethylmenaquinone methyltransferase (rxn10094_c0)
   S-Adenosyl-L-methionine + 2-Demethylmenaquinone 8 → S-Adenosyl-homocysteine + H+ + Menaquinone 8  (cytosol_0)
   Genes: fig|1736216.4.peg.2585

228. S Adenosyl L methionine 2 3 carboxy 3 aminopropyl L histidine methyltransferase (rxn03091_c0), EC 2.1.1.98
   S-Adenosyl-L-methionine + 2-(3-Carboxy-3-aminopropyl)-L-histidine ⇌ S-Adenosyl-homocysteine + H+ + 2-[3-Carboxy-3-(methylammonio)propyl]-L-histidine  (cytosol_0)
   Genes: fig|1736216.4.peg.2189

229. Cobalt precorrin 2 C20 methyltransferase (rxn04046_c0), EC 2.1.1.151
   S-Adenosyl-L-methionine + 2 H+ + Cobalt-precorrin 2 ⇌ S-Adenosyl-homocysteine + Cobalt-precorrin 3  (cytosol_0)
   Genes: fig|1736216.4.peg.1456